Pathway: DNA replication - Candidatus Karelsulcia muelleri ML
KEGG pathway smum03030
Organism: Candidatus Karelsulcia muelleri ML (Prokaryotes > Bacteria > Bacteroidota > Karelsulcia)
Genes are placed on KEGG's reference pathway by orthology. The organism may not use every step.
Only part of this genome's gene assignments is listed here.
Class: Genetic Information Processing > Replication and repair

## Genes
dnaE (SMML_v1c00670): DNA polymerase III subunit alpha [K02337; EC 2.7.7.7]
